One subsystem of Path2Models BMID000000142175, a genome-scale metabolic model of Echinicola vietnamensis (strain DSM 17526 / LMG 23754 / KMM 6221): 38 reactions and 41 genes.
The model assigns no subsystems; reactions are grouped by the KEGG pathway of their KEGG reaction, so a group may be only a fragment of its pathway. Arrows are two-way because the pipeline did not curate directions.

1. D-fructose-1,6-bisphosphate D-glyceraldehyde-3-phosphate-lyase (glycerone-phosphate-forming), EC 4.1.2.13
   D-fructofuranose 1,6-bisphosphate(4-) <-> D-glyceraldehyde 3-phosphate + glycerone phosphate  (intracellular)
   Genes: Echvi_2849 or Echvi_3158

2. D-glyceraldehyde-3-phosphate:NAD+ oxidoreductase (phosphorylating), EC 1.2.1.12, 1.2.1.13, 1.2.1.59
   H(+) + NADH(2-) + 3-phosphonato-D-glyceroyl phosphate(4-) <-> D-glyceraldehyde 3-phosphate + NAD(+) + phosphate  (intracellular)
   Genes: Echvi_2946 or Echvi_3029 or Echvi_3157

3. D-glyceraldehyde-3-phosphate aldose-ketose-isomerase, EC 5.3.1.1
   glycerone phosphate <-> D-glyceraldehyde 3-phosphate  (intracellular)
   Genes: Echvi_1196

4. D-glyceraldehyde-3-phosphate:NADP+ oxidoreductase (phosphorylating), EC 1.2.1.13, 1.2.1.59
   H(+) + 3-phosphonato-D-glyceroyl phosphate(4-) + NADPH <-> NADP(+) + D-glyceraldehyde 3-phosphate + phosphate  (intracellular)
   Genes: Echvi_3157 or Echvi_2946 or Echvi_3029

5. Acetaldehyde:NADP+ oxidoreductase, EC 1.2.1.3, 1.2.1.4, 1.2.1.5
   H2O + NADP(+) + acetaldehyde <-> 2 H(+) + acetate + NADPH  (intracellular)
   Genes: Echvi_0481

6. Acetaldehyde:NAD+ oxidoreductase, EC 1.17.1.4, 1.2.1.18, 1.2.1.19, 1.2.1.21, 1.2.1.22, 1.2.1.24, 1.2.1.28, 1.2.1.3, 1.2.1.31, 1.2.1.32, 1.2.1.36, 1.2.1.39, 1.2.1.41, 1.2.1.46, 1.2.1.47, 1.2.1.48, 1.2.1.5, 1.2.1.69, 1.2.1.8, 1.5.1.12
   H2O + acetaldehyde + NAD(+) <-> 2 H(+) + NADH(2-) + acetate  (intracellular)
   Genes: Echvi_0481

7. Acetate:CoA ligase (AMP-forming), EC 6.2.1.1
   diphosphate(3-) + AMP + acetyl-CoA(4-) <-> CoA + acetate + ATP  (intracellular)
   Genes: Echvi_1268

8. Acetate:CoA ligase (ADP-forming), EC 6.2.1.13
   CoA + acetate + ATP <-> acetyl-CoA(4-) + ADP + phosphate  (intracellular)
   Genes: Echvi_1268

9. acetyl-CoA:enzyme N6-(dihydrolipoyl)lysine S-acetyltransferase, EC 2.3.1.12
   dihydrolipoylprotein + acetyl-CoA(4-) <-> CoA + [Dihydrolipoyllysine-residue acetyltransferase] S-acetyldihydrolipoyllysine  (intracellular)
   Genes: Echvi_3886 or Echvi_0770 or Echvi_1221 or Echvi_3823 or Echvi_4609

10. R03270, EC 1.2.4.1
   H(+) + [Dihydrolipoyllysine-residue acetyltransferase] S-acetyldihydrolipoyllysine + Thiamine diphosphate <-> 2-Hydroxyethyl-ThPP + Enzyme N6-(lipoyl)lysine  (intracellular)
   Genes: Echvi_1221 or Echvi_3823 or Echvi_0770 or Echvi_3886 or Echvi_4609

11. pyruvate:thiamin diphosphate acetaldehydetransferase (decarboxylating), EC 1.2.4.1, 2.2.1.6, 4.1.1.1
   H(+) + H(+) + pyruvate + Thiamine diphosphate <-> CO(2) + 2-Hydroxyethyl-ThPP  (intracellular)
   Genes: Echvi_1221 or Echvi_3823 or Echvi_2056 or Echvi_2057 or Echvi_0770 or Echvi_3886 or Echvi_4609

12. ATP:oxaloacetate carboxy-lyase (transphosphorylating;phosphoenolpyruvate-forming), EC 4.1.1.49
   CO(2) + ADP + phosphoenolpyruvate <-> ATP + oxaloacetate  (intracellular)
   Genes: Echvi_2957 or Echvi_3727

13. GTP:oxaloacetate carboxy-lyase (adding GTP;phosphoenolpyruvate-forming), EC 4.1.1.32
   H(+) + oxaloacetate + GTP <-> CO(2) + GDP(2-) + phosphoenolpyruvate  (intracellular)
   Genes: Echvi_2957 or Echvi_3727

14. pyruvate:ferredoxin 2-oxidoreductase (CoA-acetylating), EC 1.2.7.-, 1.2.7.1
   H(+) + CO(2) + reduced ferredoxin + acetyl-CoA(4-) <-> CoA + oxidized ferredoxin + pyruvate  (intracellular)
   Genes: Echvi_0770 or Echvi_1221 or Echvi_3823 or Echvi_3886 or Echvi_4609

15. ATP:pyruvate 2-O-phosphotransferase, EC 2.7.1.40
   pyruvate + ATP <-> H(+) + ADP + phosphoenolpyruvate  (intracellular)
   Genes: Echvi_2317 or Echvi_0995

16. 2-phospho-D-glycerate hydro-lyase (phosphoenolpyruvate-forming), EC 4.2.1.11
   H2O + phosphoenolpyruvate <-> 2-phospho-D-glycerate  (intracellular)
   Genes: Echvi_0225

17. 2-Phospho-D-glycerate 2,3-phosphomutase, EC 5.4.2.1, 5.4.2.4
   3-phospho-D-glycerate <-> 2-phospho-D-glycerate  (intracellular)
   Genes: Echvi_0844 or Echvi_2347

18. ITP:oxaloacetate carboxy-lyase (adding ITP; phosphoenolpyruvate-forming), EC 4.1.1.32, 4.1.1.49
   H(+) + CO(2) + phosphoenolpyruvate + IDP <-> ITP(3-) + oxaloacetate  (intracellular)
   Genes: Echvi_2957 or Echvi_3727

19. enzyme N6-(dihydrolipoyl)lysine:NAD+ oxidoreductase, EC 1.8.1.4
   H(+) + NADH(2-) + Enzyme N6-(lipoyl)lysine <-> dihydrolipoylprotein + NAD(+)  (intracellular)
   Genes: Echvi_0770 or Echvi_4609 or Echvi_0772 or Echvi_0773 or Echvi_2446 or Echvi_1750 or Echvi_1221 or Echvi_3823 or Echvi_3886

20. ethanol:NAD+ oxidoreductase, EC 1.1.1.1, 1.1.1.6, 1.1.1.71, 1.1.1.78
   H(+) + NADH(2-) + acetaldehyde <-> ethanol + NAD(+)  (intracellular)
   Genes: Echvi_3219

21. Ethanol:NADP+ oxidoreductase, EC 1.1.1.1, 1.1.1.184, 1.1.1.191, 1.1.1.2, 1.1.1.21, 1.1.1.215, 1.1.1.263, 1.1.1.265, 1.1.1.283, 1.1.1.71, 1.1.1.72, 1.1.1.79, 1.1.1.91
   H(+) + NADPH + acetaldehyde <-> ethanol + NADP(+)  (intracellular)
   Genes: Echvi_3219

22. ethanol:cytochrome c oxidoreductase, EC 1.1.2.8
   2 H(+) + 2 ferrocytochrome c + acetaldehyde <-> 2 ferricytochrome c + ethanol  (intracellular)
   Genes: Echvi_3219

23. ethanol:cytochrome c oxidoreductase, EC 1.1.2.7
   2 H(+) + 2 a reduced cytochrome cL + acetaldehyde <-> ethanol + 2 Cytochrome cL  (intracellular)
   Genes: Echvi_3219

24. ATP:D-fructose-6-phosphate 1-phosphotransferase, EC 2.7.1.11
   H(+) + D-fructofuranose 1,6-bisphosphate(4-) + ADP <-> ATP + beta-D-fructofuranose 6-phosphate(2-)  (intracellular)
   Genes: Echvi_2325 or Echvi_2380 or Echvi_3160 or Echvi_1826

25. D-Fructose-1,6-bisphosphate 1-phosphohydrolase, EC 3.1.3.11
   H2O + D-fructofuranose 1,6-bisphosphate(4-) <-> beta-D-fructofuranose 6-phosphate(2-) + phosphate  (intracellular)
   Genes: Echvi_1826 or Echvi_2325 or Echvi_2380 or Echvi_3160

26. alpha-D-Glucose 6-phosphate ketol-isomerase, EC 5.3.1.9
   beta-D-fructofuranose 6-phosphate(2-) <-> alpha-D-glucose 6-phosphate(2-)  (intracellular)
   Genes: Echvi_4036

27. alpha-D-Glucose 6-phosphate ketol-isomerase, EC 5.1.3.15, 5.3.1.9
   alpha-D-glucose 6-phosphate(2-) <-> beta-D-glucose 6-phosphate(2-)  (intracellular)
   Genes: Echvi_4036

28. D-glucose-6-phosphate aldose-ketose-isomerase, EC 5.3.1.9
   beta-D-fructofuranose 6-phosphate(2-) <-> beta-D-glucose 6-phosphate(2-)  (intracellular)
   Genes: Echvi_4036

29. ATP:beta-D-glucose 6-phosphotransferase, EC 2.7.1.1, 2.7.1.2
   H(+) + beta-D-glucose 6-phosphate(2-) + ADP <-> beta-D-glucose + ATP  (intracellular)
   Genes: Echvi_3311 or Echvi_3420 or Echvi_3894 or Echvi_3910 or Echvi_3983 or Echvi_1909

30. D-glucose 1-epimerase, EC 5.1.3.3
   beta-D-glucose <-> alpha-D-glucose  (intracellular)
   Genes: Echvi_0502 or Echvi_0697

31. ATP:alpha-D-glucose 6-phosphotransferase, EC 2.7.1.1, 2.7.1.2
   H(+) + alpha-D-glucose 6-phosphate(2-) + ADP <-> ATP + alpha-D-glucose  (intracellular)
   Genes: Echvi_3311 or Echvi_3420 or Echvi_3894 or Echvi_3910 or Echvi_3983 or Echvi_1909

32. Polyphosphate:D-glucose 6-phosphotransferase, EC 2.7.1.63
   an oligophosphate + alpha-D-glucose <-> an oligophosphate + alpha-D-glucose 6-phosphate(2-)  (intracellular)
   Genes: Echvi_1909 or Echvi_3311 or Echvi_3420 or Echvi_3894 or Echvi_3910 or Echvi_3983

33. Polyphosphate:D-glucose 6-phosphotransferase, EC 2.7.1.63
   beta-D-glucose + an oligophosphate <-> an oligophosphate + beta-D-glucose 6-phosphate(2-)  (intracellular)
   Genes: Echvi_1909 or Echvi_3311 or Echvi_3420 or Echvi_3894 or Echvi_3910 or Echvi_3983

34. ADP:D-glucose 6-phosphotransferase, EC 2.7.1.147
   H(+) + AMP + beta-D-glucose 6-phosphate(2-) <-> beta-D-glucose + ADP  (intracellular)
   Genes: Echvi_1909 or Echvi_3311 or Echvi_3420 or Echvi_3894 or Echvi_3910 or Echvi_3983

35. alpha-D-Glucose 6-phosphate phosphohydrolase, EC 3.1.3.9
   H2O + alpha-D-glucose 6-phosphate(2-) <-> phosphate + alpha-D-glucose  (intracellular)
   Genes: Echvi_1909 or Echvi_3311 or Echvi_3420 or Echvi_3894 or Echvi_3910 or Echvi_3983

36. ADP:D-glucose 6-phosphotransferase, EC 2.7.1.147
   H(+) + AMP + alpha-D-glucose 6-phosphate(2-) <-> ADP + alpha-D-glucose  (intracellular)
   Genes: Echvi_1909 or Echvi_3311 or Echvi_3420 or Echvi_3894 or Echvi_3910 or Echvi_3983

37. ADP:D-fructose-6-phosphate 1-phosphotransferase, EC 2.7.1.146
   H(+) + AMP + D-fructofuranose 1,6-bisphosphate(4-) <-> ADP + beta-D-fructofuranose 6-phosphate(2-)  (intracellular)
   Genes: Echvi_1826 or Echvi_2325 or Echvi_2380 or Echvi_3160

38. ATP:3-phospho-D-glycerate 1-phosphotransferase, EC 2.7.2.3
   3-phosphonato-D-glyceroyl phosphate(4-) + ADP <-> 3-phospho-D-glycerate + ATP  (intracellular)
   Genes: Echvi_0337

Genes: Echvi_2849, Echvi_3158, Echvi_0481, Echvi_3219, Echvi_1221, Echvi_3823, Echvi_2056, Echvi_2057, Echvi_0770, Echvi_3886, Echvi_4609, Echvi_2317, Echvi_0995, Echvi_0225, Echvi_0844, Echvi_2347, Echvi_2946, Echvi_3029, Echvi_3157, Echvi_1196, Echvi_2325, Echvi_2380, Echvi_3160, Echvi_1826, Echvi_4036, Echvi_3311, Echvi_3420, Echvi_3894, Echvi_3910, Echvi_3983, Echvi_1909, Echvi_0502, Echvi_0697, Echvi_0772, Echvi_0773, Echvi_2446, Echvi_1750, Echvi_0337, Echvi_2957, Echvi_3727, Echvi_1268

Subsystem: Glycolysis / Gluconeogenesis